One subsystem of EMBL GEMs Ralstonia pickettii 12J, a genome-scale metabolic model of Ralstonia pickettii 12J: 12 reactions and 11 genes.
The model file names no subsystems; reactions are grouped by the subsystem or pathway that their identifiers have in BiGG, VMH, KEGG or MetaCyc, so a group may be only a fragment of its pathway.

1. Sedoheptulose 1,7-bisphosphate D-glyceraldehyde-3-phosphate-lyase, EC 4.1.2.13
   Sedoheptulose 1,7-bisphosphate ⇌ Dihydroxyacetone phosphate + D-Erythrose 4-phosphate  (cytosol)
   Genes: WP_004636117.1

2. Transaldolase, EC 2.2.1.2
   Glyceraldehyde 3-phosphate + Sedoheptulose 7-phosphate ⇌ D-Erythrose 4-phosphate + D-Fructose 6-phosphate  (cytosol)
   Genes: WP_004626336.1

3. Transketolase, EC 2.2.1.1
   D-Erythrose 4-phosphate + D-Xylulose 5-phosphate ⇌ D-Fructose 6-phosphate + Glyceraldehyde 3-phosphate  (cytosol)
   Genes: WP_012436401.1

4. Transketolase, EC 2.2.1.1
   Alpha-D-Ribose 5-phosphate + D-Xylulose 5-phosphate ⇌ Glyceraldehyde 3-phosphate + Sedoheptulose 7-phosphate  (cytosol)
   Genes: WP_012436401.1

5. Glucose 6-phosphate dehydrogenase, EC 1.1.1.49
   D-Glucose 6-phosphate + NADP+ ⇌ 6-phospho-D-glucono-1,5-lactone + H+ + NADPH  (cytosol)
   Genes: WP_012430826.1

6. 6-phosphogluconolactonase, EC 3.1.1.31
   6-phospho-D-glucono-1,5-lactone + H2O → 6-Phospho-D-gluconate + H+  (cytosol)
   Genes: WP_012430825.1 or WP_012436845.1

7. 6-phosphogluconate dehydratase, EC 4.2.1.12
   6-Phospho-D-gluconate → 2-Dehydro-3-deoxy-D-gluconate 6-phosphate + H2O  (cytosol)
   Genes: WP_012430827.1

8. 2-dehydro-3-deoxy-phosphogluconate aldolase, EC 4.1.2.55
   2-Dehydro-3-deoxy-D-gluconate 6-phosphate → Glyceraldehyde 3-phosphate + Pyruvate  (cytosol)
   Genes: WP_004627491.1

9. Glucose 6 phosphate isomerase, EC 5.3.1.9
   D-Glucose 6-phosphate ⇌ Beta D glucose 6 phosphate  (cytosol)
   Genes: WP_012435848.1

10. Beta-D-Glucose-6-phosphate NADP+ 1-oxoreductase, EC 1.1.1.49
   NADP+ + Beta D glucose 6 phosphate → 6-phospho-D-glucono-1,5-lactone + H+ + NADPH  (cytosol)
   Genes: WP_012430826.1

11. Ribose-5-phosphate isomerase, EC 5.3.1.6
   Alpha-D-Ribose 5-phosphate ⇌ D-Ribulose 5-phosphate  (cytosol)
   Genes: WP_004626337.1

12. Ribulose 5-phosphate 3-epimerase, EC 5.1.3.1
   D-Ribulose 5-phosphate ⇌ D-Xylulose 5-phosphate  (cytosol)
   Genes: WP_004636669.1

Genes: WP_004627491.1, WP_012430827.1, WP_004636117.1, WP_012430826.1, WP_012435848.1, WP_012430825.1, WP_012436845.1, WP_004636669.1, WP_004626337.1, WP_004626336.1, WP_012436401.1

Subsystem: Pentose phosphate pathway